# Microbial metabolism in diverse environments - Conexibacter woesei (part 2 of 3)
KEGG pathway cwo01120
Organism: Conexibacter woesei (Prokaryotes > Bacteria > Actinomycetota > Conexibacter)
The steps and any description are KEGG's general ones. This genome's genes are matched to them by orthology.

## Further reactions
2-Oxoglutarate <=> L-Glutamate. L-Glutamate + NADP+ + H2O <=> 2-Oxoglutarate + Ammonia + NADPH + H+ (R00248, EC 1.4.1.13, 1.4.1.3). Catalysed by glutamate dehydrogenase (NAD(P)+): Cwoe_0703, Cwoe_4091; glutamate synthase (NADPH) large chain: Cwoe_1817; glutamate synthase (NADPH) small chain: Cwoe_1818.
5-Oxopentanoate <=> Glutarate. 5-Oxopentanoate + NAD+ + H2O <=> Glutarate + NADH + H+ (R02401, EC 1.2.1.20). Catalysed by succinate-semialdehyde dehydrogenase / glutarate-semialdehyde dehydrogenase: Cwoe_2927.
(S)-2-Hydroxyglutarate <=> 2-Oxoglutarate. (S)-2-Hydroxyglutarate + Quinone <=> 2-Oxoglutarate + Hydroquinone (R12217, EC 1.1.5.13). Catalysed by (S)-2-hydroxyglutarate dehydrogenase: Cwoe_2624.
Glutaryl-CoA <=> Crotonoyl-CoA. Glutaryl-CoA + Electron-transferring flavoprotein <=> Crotonoyl-CoA + Reduced electron-transferring flavoprotein + CO2 (R02488, EC 1.3.8.6). Catalysed by glutaryl-CoA dehydrogenase: Cwoe_0987.
Biphenyl-2,3-diol <=> 2-Hydroxy-6-oxo-6-phenylhexa-2,4-dienoate. Biphenyl-2,3-diol + Oxygen <=> 2-Hydroxy-6-oxo-6-phenylhexa-2,4-dienoate (R03462, EC 1.13.11.39). Catalysed by biphenyl-2,3-diol 1,2-dioxygenase: Cwoe_0444.
2,3-Dihydroxy-4'-chlorobiphenyl <=> 2-Hydroxy-6-oxo-6-(4'-chlorophenyl)-hexa-2,4-dienoate. 2,3-Dihydroxy-4'-chlorobiphenyl + Oxygen <=> 2-Hydroxy-6-oxo-6-(4'-chlorophenyl)-hexa-2,4-dienoate (R05245, EC 1.13.11.39). Catalysed by biphenyl-2,3-diol 1,2-dioxygenase: Cwoe_0444.
5,10-Methylenetetrahydromethanopterin <=> 5-Methyl-5,6,7,8-tetrahydromethanopterin. 5,10-Methylenetetrahydromethanopterin + Reduced coenzyme F420 <=> 5-Methyl-5,6,7,8-tetrahydromethanopterin + Coenzyme F420 (R04464, EC 1.5.98.2). Catalysed by 5,10-methylenetetrahydromethanopterin reductase: Cwoe_5617.
Acetate <=> Acetyl phosphate. ATP + Acetate <=> ADP + Acetyl phosphate (R00315, EC 2.7.2.1). Catalysed by acetate kinase: Cwoe_4986.
Acetate <=> Acetyl-CoA. ATP + Acetate + CoA <=> AMP + Diphosphate + Acetyl-CoA (R00235, EC 6.2.1.1). Catalysed by acetyl-CoA synthetase: Cwoe_1140, Cwoe_1141, Cwoe_2113, Cwoe_4225, Cwoe_4442.
10-Formyltetrahydrofolate <=> 5,10-Methenyltetrahydrofolate. 5,10-Methenyltetrahydrofolate + H2O <=> 10-Formyltetrahydrofolate + H+ (R01655, EC 3.5.4.9). Catalysed by methylenetetrahydrofolate dehydrogenase (NADP+) / methenyltetrahydrofolate cyclohydrolase: Cwoe_3588.
5,10-Methenyltetrahydrofolate <=> 5,10-Methylenetetrahydrofolate. 5,10-Methylenetetrahydrofolate + NADP+ <=> 5,10-Methenyltetrahydrofolate + NADPH (R01220, EC 1.5.1.5). Catalysed by methylenetetrahydrofolate dehydrogenase (NADP+) / methenyltetrahydrofolate cyclohydrolase: Cwoe_3588.
5,10-Methylenetetrahydrofolate <=> 5-Methyltetrahydrofolate. 5-Methyltetrahydrofolate + NAD+ <=> 5,10-Methylenetetrahydrofolate + NADH + H+ (R07168, EC 1.5.1.54). Catalysed by methylenetetrahydrofolate reductase (NADH): Cwoe_1081, Cwoe_4354.
5-Aminopentanal <=> 5-Aminopentanoate. 5-Aminopentanal + NAD+ + H2O <=> 5-Aminopentanoate + NADH + H+ (R12215, EC 1.2.1.19). Catalysed by aminobutyraldehyde dehydrogenase: Cwoe_0985, Cwoe_2601, Cwoe_4237.
Maleamate <=> Maleic acid. Maleic acid + Ammonia <=> Maleamate + H2O (R03540, EC 3.5.1.107). Catalysed by maleamate amidohydrolase: Cwoe_1059, Cwoe_3971, Cwoe_4343.
Maleic acid <=> Fumarate (R01087, EC 5.2.1.1). Catalysed by maleate isomerase: Cwoe_3972.
Phosphoenolpyruvate <=> (2R)-O-Phospho-3-sulfolactate. (2R)-O-Phospho-3-sulfolactate <=> Sulfite + Phosphoenolpyruvate (R07476, EC 4.4.1.19). Catalysed by phosphosulfolactate synthase: Cwoe_0088.
(2R)-3-Sulfolactate <=> 3-Sulfopyruvate. (2R)-3-Sulfolactate + NAD+ <=> 3-Sulfopyruvate + NADH + H+ (R07136, EC 1.1.1.37). Catalysed by malate dehydrogenase: Cwoe_5280.
L-Aspartate <=> 4-Phospho-L-aspartate. ATP + L-Aspartate <=> ADP + 4-Phospho-L-aspartate (R00480, EC 2.7.2.4). Catalysed by aspartate kinase: Cwoe_5290.
4-Phospho-L-aspartate <=> L-Aspartate 4-semialdehyde. L-Aspartate 4-semialdehyde + Orthophosphate + NADP+ <=> 4-Phospho-L-aspartate + NADPH + H+ (R02291, EC 1.2.1.11). Catalysed by aspartate-semialdehyde dehydrogenase: Cwoe_5289.
Cyclohexane-1-carboxylate <=> Cyclohexane-1-carbonyl-CoA. Cyclohexane-1-carboxylate + CoA + ATP <=> Cyclohexane-1-carbonyl-CoA + AMP + Diphosphate (R05620, EC 6.2.1.-). Catalysed by cyclohexanecarboxylate-CoA ligase: Cwoe_2335.
2-Hydroxycyclohexane-1-carbonyl-CoA <=> 2-Oxocyclohexane-1-carbonyl-CoA. 2-Hydroxycyclohexane-1-carbonyl-CoA + NAD+ <=> 2-Oxocyclohexane-1-carbonyl-CoA + NADH + H+ (R05582, EC 1.1.1.-). Catalysed by 2-hydroxycyclohexanecarboxyl-CoA dehydrogenase: Cwoe_3897, Cwoe_4321.
3-Oxopropanoate <=> Acetyl-CoA. 3-Oxopropanoate + CoA + NAD+ <=> Acetyl-CoA + CO2 + NADH + H+ (R00705, EC 1.2.1.18, 1.2.1.27). Catalysed by malonate-semialdehyde dehydrogenase (acetylating) / methylmalonate-semialdehyde dehydrogenase: Cwoe_4236, Cwoe_5451.
3-Oxopropanoate <=> Acetyl-CoA. 3-Oxopropanoate + CoA + NADP+ <=> Acetyl-CoA + CO2 + NADPH + H+ (R00706, EC 1.2.1.18). Catalysed by malonate-semialdehyde dehydrogenase (acetylating) / methylmalonate-semialdehyde dehydrogenase: Cwoe_4236, Cwoe_5451.
D-Fructose 6-phosphate <=> D-Fructose 1,6-bisphosphate. ATP + D-Fructose 6-phosphate <=> ADP + D-Fructose 1,6-bisphosphate (R00756, EC 2.7.1.11). Catalysed by ATP-dependent phosphofructokinase / diphosphate-dependent phosphofructokinase: Cwoe_2862.
(Z)-But-2-ene-1,2,3-tricarboxylate <=> (2S,3R)-3-Hydroxybutane-1,2,3-tricarboxylate. (2S,3R)-3-Hydroxybutane-1,2,3-tricarboxylate <=> (Z)-But-2-ene-1,2,3-tricarboxylate + H2O (R04425, EC 4.2.1.99). Catalysed by aconitate hydratase A / 2-methylisocitrate dehydratase: Cwoe_0997.
Acetaldehyde <=> Acetate. Acetaldehyde + NAD+ + H2O <=> Acetate + NADH + H+ (R00710, EC 1.2.1.3). Catalysed by aldehyde dehydrogenase (NAD+): Cwoe_1420.
Acetate <=> Acetyl-CoA. ATP + Acetate + CoA <=> ADP + Acetyl-CoA + Orthophosphate (R00229, EC 6.2.1.13). Catalysed by acetate---CoA ligase (ADP-forming): Cwoe_2818.
Glycolate <=> Glyoxylate. Glycolate + Oxygen <=> Glyoxylate + Hydrogen peroxide (R00475, EC 1.1.3.15). Catalysed by glycolate dehydrogenase FAD-linked subunit: Cwoe_3056.
Glycolate <=> Glyoxylate. Glycolate + Acceptor <=> Glyoxylate + Reduced acceptor (R00476, EC 1.1.99.14). Catalysed by glycolate dehydrogenase FAD-linked subunit: Cwoe_3056.
Glycolate <=> Glyoxylate. Glycolate + NAD+ <=> Glyoxylate + NADH + H+ (R00717, EC 1.1.1.26). Catalysed by glyoxylate reductase: Cwoe_5009, Cwoe_5208.
(S)-Malate <=> Glyoxylate. (S)-Malate + CoA <=> Acetyl-CoA + H2O + Glyoxylate (R00472, EC 2.3.3.9). Catalysed by malate synthase: Cwoe_5698.
Pyruvate <=> Phosphoenolpyruvate. ATP + Pyruvate <=> ADP + Phosphoenolpyruvate (R00200, EC 2.7.1.40). Catalysed by pyruvate kinase: Cwoe_1054.
Phosphoenolpyruvate <=> Enolpyruvoyl-2-diphospho-5'-guanosine. Phosphoenolpyruvate + GTP <=> Enolpyruvoyl-2-diphospho-5'-guanosine + Diphosphate (R12646, EC 2.7.7.105). Catalysed by 2-phospho-L-lactate/phosphoenolpyruvate guanylyltransferase: Cwoe_4150.
Enolpyruvoyl-2-diphospho-5'-guanosine + 7,8-Didemethyl-8-hydroxy-5-deazariboflavin <=> Dehydro coenzyme F420-0. Enolpyruvoyl-2-diphospho-5'-guanosine + 7,8-Didemethyl-8-hydroxy-5-deazariboflavin <=> GMP + Dehydro coenzyme F420-0 (R12648, EC 2.7.8.28). Catalysed by LPPG:FO 2-phospho-L-lactate transferase: Cwoe_4149.
Pyruvate <=> Acetyl-CoA. Pyruvate + CoA + NAD+ <=> Acetyl-CoA + CO2 + NADH + H+ (R00209, EC 1.2.1.104). Catalysed by pyruvate dehydrogenase E1 component subunit alpha: Cwoe_2191, Cwoe_4399, Cwoe_5216; pyruvate dehydrogenase E1 component subunit beta: Cwoe_2192, Cwoe_4398, Cwoe_5215; pyruvate dehydrogenase E1 component: Cwoe_0670; dihydrolipoyl dehydrogenase: Cwoe_0768, Cwoe_4396; pyruvate dehydrogenase E2 component (dihydrolipoyllysine-residue acetyltransferase): Cwoe_0671, Cwoe_0765, Cwoe_1945, Cwoe_2193, Cwoe_2751, Cwoe_2774, Cwoe_4078, Cwoe_4316, Cwoe_4397, Cwoe_4401, Cwoe_5079.
Pyruvate + Succinate semialdehyde <=> 2,4-Dihydroxyhept-2-enedioate. Succinate semialdehyde + Pyruvate <=> 2,4-Dihydroxyhept-2-enedioate (R01647, EC 4.1.2.52). Catalysed by 4-hydroxy-2-oxoheptanedioate aldolase: Cwoe_1457.
Succinate semialdehyde <=> Succinate. Succinate semialdehyde + NAD+ + H2O <=> Succinate + NADH + H+ (R00713, EC 1.2.1.16). Catalysed by succinate-semialdehyde dehydrogenase / glutarate-semialdehyde dehydrogenase: Cwoe_2927.
Succinate semialdehyde <=> Succinate. Succinate semialdehyde + NADP+ + H2O <=> Succinate + NADPH + H+ (R00714, EC 1.2.1.16, 1.2.1.79). Catalysed by succinate-semialdehyde dehydrogenase / glutarate-semialdehyde dehydrogenase: Cwoe_2927.
(S)-3-Hydroxybutanoyl-CoA <=> Acetoacetyl-CoA. (S)-3-Hydroxybutanoyl-CoA + NADP+ <=> Acetoacetyl-CoA + NADPH + H+ (R01976, EC 1.1.1.157). Catalysed by 3-hydroxybutyryl-CoA dehydrogenase: Cwoe_0844, Cwoe_2155, Cwoe_2190, Cwoe_2331, Cwoe_2332, Cwoe_4134.
3-Methyl-cis,cis-hexadienedioate <=> 3-Methylmuconolactone (R09229, EC 5.5.1.1). Catalysed by muconate cycloisomerase: Cwoe_2943.
Oxaloacetate <=> Phosphoenolpyruvate. GTP + Oxaloacetate <=> GDP + Phosphoenolpyruvate + CO2 (R00431, EC 4.1.1.32). Catalysed by phosphoenolpyruvate carboxykinase (GTP): Cwoe_4211.
Oxaloacetate <=> Phosphoenolpyruvate. ITP + Oxaloacetate <=> IDP + Phosphoenolpyruvate + CO2 (R00726, EC 4.1.1.32). Catalysed by phosphoenolpyruvate carboxykinase (GTP): Cwoe_4211.
Adipate semialdehyde <=> Adipate. Adipate semialdehyde + NADP+ + H2O <=> Adipate + NADPH + H+ (R05099, EC 1.2.1.4). Catalysed by NADP-dependent aldehyde dehydrogenase: Cwoe_3952.
L-Glutamate <=> L-Glutamine. 2 L-Glutamate + NADP+ <=> L-Glutamine + 2-Oxoglutarate + NADPH + H+ (R00114, EC 1.4.1.13). Catalysed by glutamate synthase (NADPH) large chain: Cwoe_1817; glutamate synthase (NADPH) small chain: Cwoe_1818.
L-Glutamate <=> 2-Oxoglutarate. L-Glutamate + NAD+ + H2O <=> 2-Oxoglutarate + Ammonia + NADH + H+ (R00243, EC 1.4.1.3). Catalysed by glutamate dehydrogenase (NAD(P)+): Cwoe_0703, Cwoe_4091.
2-Oxoglutarate <=> Succinyl-CoA. 2-Oxoglutarate + CoA + NAD+ <=> Succinyl-CoA + CO2 + NADH + H+ (R08549, EC 1.2.1.105). Catalysed by dihydrolipoyl dehydrogenase: Cwoe_0768, Cwoe_4396.
L-Glutamate <=> 4-Aminobutanoate. L-Glutamate <=> 4-Aminobutanoate + CO2 (R00261, EC 4.1.1.15). Catalysed by glutamate decarboxylase: Cwoe_3467.
4-Aminobutanoate <=> Succinate semialdehyde. 4-Aminobutanoate + 2-Oxoglutarate <=> Succinate semialdehyde + L-Glutamate (R01648, EC 2.6.1.19). Catalysed by 4-aminobutyrate aminotransferase: Cwoe_4042.
L-Glutamate <=> L-Glutamyl-tRNA(Glu). tRNA(Glu) + L-Glutamate + ATP <=> L-Glutamyl-tRNA(Glu) + Diphosphate + AMP (R05578, EC 6.1.1.17). Catalysed by glutamyl-tRNA synthetase: Cwoe_3604, Cwoe_4726.
L-Glutamyl-tRNA(Glu) <=> (S)-4-Amino-5-oxopentanoate. L-Glutamyl-tRNA(Glu) + NADPH + H+ <=> (S)-4-Amino-5-oxopentanoate + tRNA(Glu) + NADP+ (R04109, EC 1.2.1.70). Catalysed by glutamyl-tRNA reductase: Cwoe_5878.
(S)-4-Amino-5-oxopentanoate <=> 5-Aminolevulinate. 5-Aminolevulinate <=> (S)-4-Amino-5-oxopentanoate (R02272, EC 5.4.3.8). Catalysed by glutamate-1-semialdehyde 2,1-aminomutase: Cwoe_0624, Cwoe_1246, Cwoe_1467, Cwoe_2109, Cwoe_5127, Cwoe_5930.
5-Aminolevulinate <=> Porphobilinogen. 2 5-Aminolevulinate <=> Porphobilinogen + 2 H2O (R00036, EC 4.2.1.24). Catalysed by porphobilinogen synthase: Cwoe_5932.
Porphobilinogen <=> Hydroxymethylbilane. 4 Porphobilinogen + H2O <=> Hydroxymethylbilane + 4 Ammonia (R00084, EC 2.5.1.61). Catalysed by hydroxymethylbilane synthase: Cwoe_5879.
Hydroxymethylbilane <=> Uroporphyrinogen III. Hydroxymethylbilane <=> Uroporphyrinogen III + H2O (R03165, EC 4.2.1.75). Catalysed by uroporphyrinogen III methyltransferase / synthase: Cwoe_5880.
Uroporphyrinogen III <=> Precorrin 2. 2 S-Adenosyl-L-methionine + Uroporphyrinogen III <=> 2 S-Adenosyl-L-homocysteine + Precorrin 2 (R03194, EC 2.1.1.107). Catalysed by uroporphyrinogen III methyltransferase / synthase: Cwoe_5880.
3-Phospho-D-glycerate <=> 3-Phosphonooxypyruvate. 3-Phospho-D-glycerate + NAD+ <=> 3-Phosphonooxypyruvate + NADH + H+ (R01513, EC 1.1.1.95). Catalysed by D-3-phosphoglycerate dehydrogenase / 2-oxoglutarate reductase: Cwoe_0118, Cwoe_2098, Cwoe_3561, Cwoe_4320.
D-Fructose 6-phosphate <=> D-Erythrose 4-phosphate. D-Fructose 6-phosphate + Orthophosphate <=> Acetyl phosphate + D-Erythrose 4-phosphate + H2O (R00761, EC 4.1.2.22). Catalysed by xylulose-5-phosphate/fructose-6-phosphate phosphoketolase: Cwoe_4985.
D-Fructose 6-phosphate <=> D-Fructose 1,6-bisphosphate. Diphosphate + D-Fructose 6-phosphate <=> Orthophosphate + D-Fructose 1,6-bisphosphate (R00764, EC 2.7.1.90). Catalysed by ATP-dependent phosphofructokinase / diphosphate-dependent phosphofructokinase: Cwoe_2862.
D-Ribose 5-phosphate <=> 5-Phospho-alpha-D-ribose 1-diphosphate. ATP + D-Ribose 5-phosphate <=> AMP + 5-Phospho-alpha-D-ribose 1-diphosphate (R01049, EC 2.7.6.1). Catalysed by ribose-phosphate pyrophosphokinase: Cwoe_5250.
L-Serine <=> O-Acetyl-L-serine. L-Serine + Acetyl-CoA <=> O-Acetyl-L-serine + CoA (R00586, EC 2.3.1.30). Catalysed by serine O-acetyltransferase: Cwoe_3592.
Hydrogen sulfide + O-Acetyl-L-serine <=> Acetate + L-Cysteine. O-Acetyl-L-serine + Hydrogen sulfide <=> L-Cysteine + Acetate (R00897, EC 2.5.1.47). Catalysed by cysteine synthase: Cwoe_3593.
L-Serine <=> 5,10-Methylenetetrahydromethanopterin. L-Serine + 5,6,7,8-Tetrahydromethanopterin <=> 5,10-Methylenetetrahydromethanopterin + Glycine + H2O (R09099, EC 2.1.2.1). Catalysed by glycine hydroxymethyltransferase: Cwoe_4629.
2-Phospho-D-glycerate <=> 3-Phospho-D-glycerate (R01518, EC 5.4.2.12). Catalysed by 2,3-bisphosphoglycerate-independent phosphoglycerate mutase: Cwoe_4527.
alpha-D-Glucose 6-phosphate <=> beta-D-Fructose 6-phosphate (R02740, EC 5.3.1.9). Catalysed by transaldolase / glucose-6-phosphate isomerase: Cwoe_4691; glucose/mannose-6-phosphate isomerase: Cwoe_4612.
Homogentisate <=> 4-Maleylacetoacetate. Homogentisate + Oxygen <=> 4-Maleylacetoacetate (R02519, EC 1.13.11.5). Catalysed by homogentisate 1,2-dioxygenase: Cwoe_2093.
2,5-Dihydroxybenzoate <=> Maleylpyruvate. 2,5-Dihydroxybenzoate + Oxygen <=> Maleylpyruvate (R02656, EC 1.13.11.4). Catalysed by gentisate 1,2-dioxygenase: Cwoe_2813.
3-Fumarylpyruvate <=> Fumarate + Pyruvate. 3-Fumarylpyruvate + H2O <=> Fumarate + Pyruvate (R01085, EC 3.7.1.5). Catalysed by acylpyruvate hydrolase: Cwoe_2814.
4-Nitrophenol <=> 4-Nitrocatechol. 4-Nitrophenol + Oxygen + NADH + H+ <=> 4-Nitrocatechol + NAD+ + H2O (R03023, EC 1.14.13.29). Catalysed by 4-nitrophenol 2-monooxygenase / 4-nitrocatechol 4-monooxygenase, reductase component: Cwoe_0945, Cwoe_4010.
2,3-Dihydroxytoluene <=> 2-Hydroxy-6-keto-2,4-heptadienoate. 2,3-Dihydroxytoluene + Oxygen <=> 2-Hydroxy-6-keto-2,4-heptadienoate (R04089, EC 1.13.11.2). Catalysed by catechol 2,3-dioxygenase: Cwoe_4849.
6-Oxo-1,4,5,6-tetrahydronicotinate <=> 2-Formylglutarate. 6-Oxo-1,4,5,6-tetrahydronicotinate + 2 H2O <=> 2-Formylglutarate + Ammonia (R07984, EC 3.5.2.18). Catalysed by enamidase: Cwoe_3945.
Formaldehyde <=> Formate. Formaldehyde + NAD+ + H2O <=> Formate + NADH + H+ (R00604, EC 1.2.1.46). Catalysed by glutathione-independent formaldehyde dehydrogenase: Cwoe_2920, Cwoe_4421.
S-(Hydroxymethyl)glutathione <=> S-Formylglutathione. S-(Hydroxymethyl)glutathione + NAD+ <=> S-Formylglutathione + NADH + H+ (R06983, EC 1.1.1.284). Catalysed by S-(hydroxymethyl)glutathione dehydrogenase / alcohol dehydrogenase: Cwoe_3280.
L-Aspartate 4-semialdehyde <=> (2S,4S)-4-Hydroxy-2,3,4,5-tetrahydrodipicolinate. L-Aspartate 4-semialdehyde + Pyruvate <=> (2S,4S)-4-Hydroxy-2,3,4,5-tetrahydrodipicolinate + H2O (R10147, EC 4.3.3.7). Catalysed by 4-hydroxy-tetrahydrodipicolinate synthase: Cwoe_1194, Cwoe_1536, Cwoe_2942, Cwoe_3237.
3-Hydroxypimeloyl-CoA <=> 3-Oxopimeloyl-CoA. 3-Hydroxypimeloyl-CoA + NAD+ <=> 3-Oxopimeloyl-CoA + NADH + H+ (R05305, EC 1.1.1.35). Catalysed by 3-hydroxyacyl-CoA dehydrogenase / enoyl-CoA hydratase / 3-hydroxybutyryl-CoA epimerase: Cwoe_1505.
3-Oxopimeloyl-CoA <=> Glutaryl-CoA. 3-Oxopimeloyl-CoA + CoA <=> Glutaryl-CoA + Acetyl-CoA (R05586, EC 2.3.1.16). Catalysed by acetyl-CoA acyltransferase: Cwoe_2064.
(S)-Allantoin <=> Allantoate. (S)-Allantoin + H2O <=> Allantoate (R02425, EC 3.5.2.5). Catalysed by allantoinase: Cwoe_5703.
Urea <=> HCO3- + Ammonia. Urea + 2 H2O <=> HCO3- + 2 Ammonia (R13420, EC 3.5.1.5). Catalysed by urease subunit alpha: Cwoe_3504; urease subunit gamma/beta: Cwoe_3503.
Ammonia <=> L-Glutamine. ATP + L-Glutamate + Ammonia <=> ADP + Orthophosphate + L-Glutamine (R00253, EC 6.3.1.2). Catalysed by glutamine synthetase: Cwoe_0448, Cwoe_1618, Cwoe_4242, Cwoe_4406, Cwoe_4416.
(S)-Ureidoglycine <=> (S)-Ureidoglycolate. (S)-Ureidoglycine + H2O <=> (S)-Ureidoglycolate + Ammonia (R05554, EC 3.5.3.26). Catalysed by (S)-ureidoglycine aminohydrolase: Cwoe_2420, Cwoe_5701.
Acrylic acid <=> Acrylamide. Acrylic acid + Ammonia <=> Acrylamide + H2O (R05551, EC 3.5.1.4). Catalysed by amidase: Cwoe_0530, Cwoe_1278, Cwoe_2120, Cwoe_2126, Cwoe_2241, Cwoe_2581, Cwoe_2998, Cwoe_3880, Cwoe_5815.
3'-Phosphoadenylyl sulfate <=> Adenylyl sulfate. 3'-Phosphoadenylyl sulfate + H2O <=> Adenylyl sulfate + Orthophosphate (R00508, EC 3.1.3.7). Catalysed by bifunctional oligoribonuclease and PAP phosphatase NrnA: Cwoe_3224.
O-Succinyl-L-homoserine + Hydrogen sulfide <=> L-Homocysteine + Succinate (R01288, EC 2.5.1.48). Catalysed by cystathionine gamma-synthase: Cwoe_0909.
Hydrogen sulfide <=> Polysulfide. n Hydrogen sulfide + n Quinone <=> Polysulfide + n Hydroquinone (R10152, EC 1.8.5.4). Catalysed by sulfide:quinone oxidoreductase: Cwoe_5137, Cwoe_5643.
3-Oxoadipate <=> 2-Maleylacetate. 3-Oxoadipate + NAD+ <=> 2-Maleylacetate + NADH + H+ (R02988, EC 1.3.1.32). Catalysed by maleylacetate reductase: Cwoe_1982.
3-Oxoadipate <=> 2-Maleylacetate. 3-Oxoadipate + NADP+ <=> 2-Maleylacetate + NADPH + H+ (R02989, EC 1.3.1.32). Catalysed by maleylacetate reductase: Cwoe_1982.
3-Oxoadipate <=> 3-Oxoadipyl-CoA. Succinyl-CoA + 3-Oxoadipate <=> Succinate + 3-Oxoadipyl-CoA (R02990, EC 2.8.3.6). Catalysed by 3-oxoadipate CoA-transferase, alpha subunit: Cwoe_2127.
Methanethiol <=> Hydrogen sulfide. Methanethiol + Oxygen + H2O <=> Hydrogen sulfide + Formaldehyde + Hydrogen peroxide (R01851, EC 1.8.3.4). Catalysed by methanethiol oxidase: Cwoe_2414.
Anthraniloyl-CoA <=> 2-Amino-5-oxocyclohex-1-enecarbonyl-CoA. Anthraniloyl-CoA + Oxygen + 2 NADH + 2 H+ <=> 2-Amino-5-oxocyclohex-1-enecarbonyl-CoA + H2O + 2 NAD+ (R03998, EC 1.14.13.40). Catalysed by anthraniloyl-CoA monooxygenase: Cwoe_2161, Cwoe_2817.
Anthraniloyl-CoA <=> 2-Amino-5-oxocyclohex-1-enecarbonyl-CoA. Anthraniloyl-CoA + Oxygen + 2 NADPH + 2 H+ <=> 2-Amino-5-oxocyclohex-1-enecarbonyl-CoA + H2O + 2 NADP+ (R03999, EC 1.14.13.40). Catalysed by anthraniloyl-CoA monooxygenase: Cwoe_2161, Cwoe_2817.
Thiosulfate <=> Sulfite. Thiosulfate + Cyanide ion <=> Sulfite + Thiocyanate (R01931, EC 2.8.1.1). Catalysed by thiosulfate/3-mercaptopyruvate sulfurtransferase: Cwoe_4065, Cwoe_4474, Cwoe_5604.
Parapyruvate <=> Pyruvate. Parapyruvate <=> 2 Pyruvate (R00008, EC 4.1.3.17). Catalysed by 4-hydroxy-4-methyl-2-oxoglutarate aldolase: Cwoe_1257, Cwoe_4448, Cwoe_5004.
UDP-glucose <=> UDP-glucuronate. UDP-glucose + H2O + 2 NAD+ <=> UDP-glucuronate + 2 NADH + 2 H+ (R00286, EC 1.1.1.22). Catalysed by UDPglucose 6-dehydrogenase: Cwoe_4614.
4-Carboxy-4-hydroxy-2-oxoadipate <=> Pyruvate + Oxaloacetate. 4-Carboxy-4-hydroxy-2-oxoadipate <=> Oxaloacetate + Pyruvate (R00350, EC 4.1.3.17). Catalysed by 4-hydroxy-4-methyl-2-oxoglutarate aldolase: Cwoe_1257, Cwoe_4448, Cwoe_5004.
Ethanol <=> Acetaldehyde. Ethanol + NAD+ <=> Acetaldehyde + NADH + H+ (R00754, EC 1.1.1.1). Catalysed by S-(hydroxymethyl)glutathione dehydrogenase / alcohol dehydrogenase: Cwoe_3280; alcohol dehydrogenase, propanol-preferring: Cwoe_5373.
D-Fructose 1-phosphate <=> Glycerone phosphate. D-Fructose 1-phosphate <=> Glycerone phosphate + D-Glyceraldehyde (R02568, EC 4.1.2.13). Catalysed by fructose-bisphosphate aldolase, class I: Cwoe_0362.
alpha-D-Glucose <=> beta-D-Glucose (R01602, EC 5.1.3.3). Catalysed by aldose 1-epimerase: Cwoe_1267, Cwoe_1483, Cwoe_5648.
beta-D-Glucose <=> D-Glucono-1,5-lactone. beta-D-Glucose + NAD+ <=> D-Glucono-1,5-lactone + NADH + H+ (R01520, EC 1.1.1.47). Catalysed by glucose 1-dehydrogenase: Cwoe_1554, Cwoe_2104.
D-Glucono-1,5-lactone <=> D-Gluconic acid. D-Glucono-1,5-lactone + H2O <=> D-Gluconic acid (R01519, EC 3.1.1.17). Catalysed by gluconolactonase: Cwoe_2741.
beta-D-Glucose <=> D-Glucono-1,5-lactone. beta-D-Glucose + NADP+ <=> D-Glucono-1,5-lactone + NADPH + H+ (R01521, EC 1.1.1.47). Catalysed by glucose 1-dehydrogenase: Cwoe_1554, Cwoe_2104.
beta-D-Glucose <=> beta-D-Glucose 6-phosphate. ATP + beta-D-Glucose <=> ADP + beta-D-Glucose 6-phosphate (R01600, EC 2.7.1.2). Catalysed by glucokinase: Cwoe_3307, Cwoe_5264, Cwoe_5641.
alpha-D-Glucose <=> alpha-D-Glucose 6-phosphate. ATP + alpha-D-Glucose <=> ADP + alpha-D-Glucose 6-phosphate (R01786, EC 2.7.1.2). Catalysed by glucokinase: Cwoe_3307, Cwoe_5264, Cwoe_5641.
Butanal <=> Butanoyl-CoA. Butanal + CoA + NAD+ <=> Butanoyl-CoA + NADH + H+ (R01172, EC 1.2.1.10, 1.2.1.87). Catalysed by acetaldehyde dehydrogenase: Cwoe_0440, Cwoe_4744; acetaldehyde/propanal dehydrogenase: Cwoe_4834.
myo-Inositol <=> 2,4,6/3,5-Pentahydroxycyclohexanone. myo-Inositol + NAD+ <=> 2,4,6/3,5-Pentahydroxycyclohexanone + NADH + H+ (R01183, EC 1.1.1.18). Catalysed by myo-inositol 2-dehydrogenase / D-chiro-inositol 1-dehydrogenase: Cwoe_1950.
2,4,6/3,5-Pentahydroxycyclohexanone <=> 3D-3,5/4-Trihydroxycyclohexane-1,2-dione. 2,4,6/3,5-Pentahydroxycyclohexanone <=> 3D-3,5/4-Trihydroxycyclohexane-1,2-dione + H2O (R02782, EC 4.2.1.44). Catalysed by inosose dehydratase: Cwoe_5008, Cwoe_5448.
3D-3,5/4-Trihydroxycyclohexane-1,2-dione <=> 5-Deoxy-D-glucuronate. 3D-3,5/4-Trihydroxycyclohexane-1,2-dione + H2O <=> 5-Deoxy-D-glucuronate (R08603, EC 3.7.1.22). Catalysed by 3D-(3,5/4)-trihydroxycyclohexane-1,2-dione acylhydrolase (decyclizing): Cwoe_5446.
5-Deoxy-D-glucuronate <=> 2-Deoxy-5-keto-D-gluconic acid (R08503, EC 5.3.1.30). Catalysed by 5-deoxy-glucuronate isomerase: Cwoe_5450.
2-Deoxy-5-keto-D-gluconic acid <=> 2-Deoxy-5-keto-D-gluconic acid 6-phosphate. 2-Deoxy-5-keto-D-gluconic acid + ATP <=> 2-Deoxy-5-keto-D-gluconic acid 6-phosphate + ADP (R05661, EC 2.7.1.92). Catalysed by 5-dehydro-2-deoxygluconokinase: Cwoe_5449.
Cholesterol <=> Cholest-4-en-3-one. Cholesterol + Oxygen <=> Cholest-4-en-3-one + Hydrogen peroxide (R01459, EC 1.1.3.6). Catalysed by cholesterol oxidase: Cwoe_4226.
Pyridoxine <=> Pyridoxal. Pyridoxine + NADP+ <=> Pyridoxal + NADPH + H+ (R01708, EC 1.1.1.65). Catalysed by pyridoxine 4-dehydrogenase: Cwoe_3009.
Pyridoxal <=> 4-Pyridoxolactone. Pyridoxal + NAD+ <=> 4-Pyridoxolactone + NADH + H+ (R01707, EC 1.1.1.107). Catalysed by pyridoxal 4-dehydrogenase: Cwoe_4132.
